Flavin Biosynthesis (SMP0462676)

Organism: Rhizobium leguminosarum bv. trifolii WSM2304
Category: Metabolite Pathway / Metabolic
Propagated by homology from SMP0001985

Description:
The process of flavin biosynthesis starts with GTP being metabolized by interacting with 3 molecules of water through a GTP cyclohydrolase resulting in a release of formic acid, a pyrophosphate, two hydrog ions and 2,5-diamino-6-(5-phospho-D-ribosylamino)pyrimidin-4(3H)-one or 2,5-Diamino-6-hydroxy-4-(5-phosphoribosylamino)pyrimidine. Either of these compounds interacts with a water molecule and a hydrogen ion through a fused diaminohydroxyphosphoribosylaminopyrimidine deaminase / 5-amino-6-(5-phosphoribosylamino)uracil reductase resulting in an ammonium and 5-amino-6-(5-phospho-D-ribosylamino)uracil. This compound then interacts with a hydrogen ion through a NADPH dependent fused diaminohydroxyphosphoribosylaminopyrimidine deaminase / 5-amino-6-(5-phosphoribosylamino)uracil reductase resulting in the release of a NADP and a 5-amino-6-(5-phospho-D-ribitylamino)uracil. This compound then interacts with a water molecule through a 5-amino-6-(5-phospho-D-ribitylamino)uracil phosphatase resulting in a release of a phosphate, and a 5-amino-6-(D-ribitylamino)uracil. D-ribulose 5-phosphate interacts with a3,4-dihydroxy-2-butanone 4-phosphate synthase resulting in the release of formic acid, a hydrogen ion and 1-deoxy-L-glycero-tetrulose 4-phosphate. A 5-amino-6-(D-ribitylamino)uracil and 1-deoxy-L-glycero-tetrulose 4-phosphate interact through a 6,7-dimethyl-8-ribityllumazine synthase resulting in the release of 2 water molecules, a phosphate, a hydrogen ion and a 6,7-dimethyl-8-(1-D-ribityl)lumazine. The latter compound then interacts with a hydrogen ion through a riboflavin synthase resulting in the release of a riboflavin and a 5-amino-6-(d-ribitylamino)uracil. The riboflavin is then phosphorylated through an ATP dependent riboflavin kinase resulting in the release of a ADP, a hydrogen ion and a FLAVIN MONONUCLEOTIDE. The flavin mononucleotide interad with a hydrogen ion and an ATP through the riboflavin kinase resulting in the release of a pyrophosphate and Flavin Adenine dinucleotide. This compound is then exported into the periplasm through a FMN/FAD exporter.